AGORA2 Staphylococcus aureus M1095: genome-scale metabolic model of Staphylococcus aureus M1095 (version 2.01)
AGORA2 reconstructs the metabolism of human-associated microbes: drafts from KBase/ModelSEED refined with the DEMETER pipeline (Heinken et al. 2023, PMID 36658342).

The model has 1407 reactions, 1171 metabolites and 830 genes. Metabolites by compartment: cytosol 1005, extracellular space 166.

Subsystems (reactions, genes):
- Transport, extracellular: 190, 148
- Exchange/demand reaction: 183, 113
- Glycerophospholipid metabolism: 160, 22
- Fatty acid synthesis: 124, 11
- Cell wall biosynthesis: 74, 32
- Nucleotide interconversion: 67, 30
- Valine, leucine, and isoleucine metabolism: 33, 26
- Glycolysis/gluconeogenesis: 33, 33
- Ubiquinone and other terpenoid-quinone biosynthesis: 24, 12
- Arginine and proline metabolism: 24, 25
- Folate metabolism: 24, 18
- Pyrimidine synthesis: 23, 14
- Pyruvate metabolism: 22, 27
- Glycine, serine, alanine, and threonine metabolism: 22, 23
- Citric acid cycle: 21, 21
- Pentose phosphate pathway: 20, 19
- Methionine and cysteine metabolism: 19, 20
- Peptide metabolism: 18, 3
- Histidine metabolism: 17, 16
- Vitamin B2 metabolism: 14, 13
- Aminosugar metabolism: 13, 16
- Reactions with no subsystem: 13, 19
- Thiamine metabolism: 12, 9
- Vitamin B12 metabolism: 11, 3
- CoA synthesis: 11, 10
- Purine synthesis: 11, 12
- Phenylalanine metabolism: 11, 11
- Purine catabolism: 10, 9
- Heme synthesis: 10, 10
- Pyrimidine catabolism: 10, 4
- NAD metabolism: 10, 8
- Galactose metabolism: 9, 6
- Tryptophan metabolism: 9, 14
- Fatty acid oxidation: 9, 8
- Lysine metabolism: 8, 8
- Alanine and aspartate metabolism: 8, 8
- Terpenoid backbone biosynthesis: 8, 5
- Drug metabolism: 7, 4
- Glutamate metabolism: 7, 10
- Glyoxylate and dicarboxylate metabolism: 7, 9
- Glutathione metabolism: 6, 4
- Urea cycle: 6, 7
- Cholesterol metabolism: 6, 5
- Fructose and mannose metabolism: 6, 6
- Propanoate metabolism: 5, 7
- Butanoate metabolism: 5, 6
- Squalene and cholesterol synthesis: 5, 5
- Starch and sucrose metabolism: 5, 3
- Unassigned: 5, 4
- Beta-alanine metabolism: 4, 3
- Nucleotide salvage pathway: 4, 4
- Biotin metabolism: 4, 5
- Pentose and glucuronate interconversions: 3, 3
- Tetrahydrobiopterin metabolism: 3, 2
- Naphthalene degradation: 3, 1
- Inositol phosphate metabolism: 3, 1
- Tyrosine metabolism: 3, 4
- ROS detoxification: 3, 8
- Polycyclic aromatic hydrocarbon degradation: 2, 1
- Vitamin B6 metabolism: 2, 3
- Aminobenzoate degradation: 2, 2
- Methane metabolism: 2, 2
- Oxidative phosphorylation: 2, 5
- tRNA Charging: 2, 2
- Nitrogen metabolism: 2, 1
- Sulfur metabolism: 2, 4
- Benzoate degradation: 1, 1
- Miscellaneous: 1, 0
- Selenoamino acid metabolism: 1, 1
- Biosynthesis of siderophore group nonribosomal peptides: 1, 1
- Lipoate metabolism: 1, 2
- Others: 1, 1